Exchange in Yarrowia lipolytica
Subsystem of Genome-scale model of Yarrowia lipolytica W29 (yhong075-sketch/iyali26_gem), a genome-scale metabolic model of Yarrowia lipolytica. It holds 180 reactions and 1 gene.

1. raffinose invertase, EC 5.3.1.16
   raffinose + H2O → D-fructose + melibiose  (extracellular)
   Genes: COBRAProtein7

Boundary reactions, extracellular, leaves the system: (1-3)-beta-D-glucan; (R)-carnitine; (R)-lactate; (R)-mevalonate; (R)-pantothenate; (R,R)-2,3-butanediol; (S)-lactate; (S)-malate; 1-(sn-glycero-3-phospho)-1D-myo-inositol; 1-acylglycerophosphocholine; 2'-deoxyadenosine; 2'-deoxyguanosine; 2'-deoxyinosine; 2'-deoxyuridine; 2-isopropylmalate; 2-oxoglutarate; 4-aminobenzoate; 5-aminolevulinate; 5-formyltetrahydrofolic acid; 7,8-diaminononanoate; 8-amino-7-oxononanoate; 9H-xanthine; acetaldehyde; acetate; adenine; adenosine 3',5'-bismonophosphate; adenosine; allantoate; allantoin; trehalose; alpha-D-glucosamine 6-phosphate; bicarbonate; choline; citrate; cytidine; cytosine; D-arabinose; D-fructose; D-galactose; D-galacturonate; D-glucitol; D-mannose; D-ribose; D-xylose; decanoate; deoxycytidine; dTTP; episterol; ergosterol; ethanol; ethanolamine; fecosterol; FMN; folate; formate; fumarate; gamma-aminobutyrate; glutathione disulfide; glutathione; glycerol; L-glycine; glycolaldehyde; glyoxylate; guanine; guanosine; hexadecanal; hypoxanthine; inosine; iron_Fe; isoamyl acetate; isoamylol; L-alanine; L-arabinitol; L-arabinose; L-arginine; L-asparagine; L-aspartate; L-cysteine; L-glucitol; L-glutamate; L-glutamine; L-histidine; L-homoserine; L-isoleucine; L-leucine; L-lysine; L-methionine; L-phenylalanine; L-proline; L-serine; L-sorbose; L-threonine; L-tryptophan; L-tyrosine; L-valine; lanosterol; laurate; maltose; myo-inositol; nicotinate; NMN; octanoate; ornithine; oxaloacetate; palmitate; palmitoleate; pectin; putrescine; pyruvate; riboflavin; S-adenosyl-L-methionine; S-methyl-L-methionine; sn-glycero-3-phosphocholine; spermidine; spermine; stearate; succinate; sucrose; sulphite; taurine; TDP; TMP; thymidine; uracil; urea; uridine; xanthosine; xylitol; zymosterol; 14-demethyllanosterol; ergosta-5,7,22,24(28)-tetraen-3beta-ol; butyrate; hexanoate; oleate; myristate; raffinose; melibiose; D-arabinitol; 2-Deoxy-D-Ribose; Palatinose; Salicin; 5-aminopentanoate; D-Glucosamine; (R)-3-Hydroxybutanoate; 5-Keto-D-Gluconic Acid; malonate; 3-oxalomalate; Dihydroxy-Acetone; N-Acetyl-D-Glucosamine; D-gluconate.

Boundary reactions, extracellular, leaves the system: 2-oxobutanoate; Gly-Asp; Propanoate; Gly_Glu; Ala-Gly; Gly-Pro; Indole 3 acetonitrile; alpha_Aminopropiononitrile; gamma Amino gamma cyanobutanoate; hexadecane; triolein; tributyrin; D-Limonene; 3-dehydroshikimate.

Boundary reactions, extracellular, both ways: ammonium; biotin; carbon dioxide; D-glucose; H+_p+1; oxygen; phosphate; potassium_K.H; pyridoxine; sodium_Na.H; sulphate; thiamine; H2O; Magnesium; pyridoxal.